Glycerolipid metabolism in Gardnerella vaginalis
Subsystem of 2702.334 (emmamglass/bacterialvaginosis_interactions), a genome-scale metabolic model of Gardnerella vaginalis. It holds 4 reactions and 6 genes.
The model file names no subsystems; reactions are grouped by the subsystem or pathway that their identifiers have in BiGG, VMH, KEGG or MetaCyc, so a group may be only a fragment of its pathway.
Gene identifiers with a prefix, such as clj:CLJU_c08770, appear to be sequence matches in KEGG and can belong to other species.

reaction | equation | compartment | EC | gene rule | PMID
Phosphatidylglycerol:Membrane-Derived-Oligosaccharide-D-Glucose Glycerophosphotransferase | Phosphatidylglycerol + Diglucosyl-diacylglycerol <=> Glycerophosphoglycoglycerolipid + 1,2-Diacyl-sn-glycerol | cytosol | 2.7.8.20 | clj:CLJU_c08770 | -
UDPglucose:1,2-diacylglycerol 3-D-glucosyltransferase | UDP-glucose + 1,2-Diacyl-sn-glycerol <=> Glcbeta1->3acyl2Gro + UDP | cytosol | 2.4.1.157, 2.4.1.336 | gva:HMPREF0424_1138 | -
ATP:1,2-diacylglycerol 3-phosphotransferase | ATP + 1,2-Diacyl-sn-glycerol <=> 1,2-diacyl-sn-glycerol 3-phosphate + ADP + H+ | cytosol | 2.7.1.107 | bado:BBMN23_0398 or apr:Apre_0330 | -
Sn-Glycerol-3-Phosphate Phosphohydrolase | Glycerol-3-phosphate + H2O => Glycerol + Phosphate | cytosol | 3.1.3.21 | gva:HMPREF0424_0678 or gom:D7316_01316 | -

Genes: clj:CLJU_c08770, gva:HMPREF0424_1138, bado:BBMN23_0398, apr:Apre_0330, gva:HMPREF0424_0678, gom:D7316_01316